Cardiolipin Biosynthesis CL(16:0/16:0/18:1(9Z)/20:5(5Z,8Z,11Z,14Z,17Z)) (SMP0205958)

Organism: Homo sapiens
Category: Metabolic

Description
Cardiolipin (CL) is an important component of the inner mitochondrial membrane where it constitutes about 20% of the total lipid composition. It is essential for the optimal function of numerous enzymes that are involved in mitochondrial energy metabolism (Wikipedia). Cardiolipin biosynthesis occurs mainly in the mitochondria, but there also exists an alternative synthesis route for CDP-diacylglycerol that takes place in the endoplasmic reticulum. This second route may supplement this pathway. All membrane-localized enzymes are coloured dark green in the image. First, dihydroxyacetone phosphate (or glycerone phosphate) from glycolysis is used by the cytosolic enzyme glycerol-3-phosphate dehydrogenase [NAD(+)] to synthesize sn-glycerol 3-phosphate. Second, the mitochondrial outer membrane enzyme glycerol-3-phosphate acyltransferase esterifies an acyl-group to the sn-1 position of sn-glycerol 3-phosphate to form 1-acyl-sn-glycerol 3-phosphate (lysophosphatidic acid or LPA). Third, the enzyme 1-acyl-sn-glycerol-3-phosphate acyltransferase converts LPA into phosphatidic acid (PA or 1,2-diacyl-sn-glycerol 3-phosphate) by esterifying an acyl-group to the sn-2 position of the glycerol backbone. PA is then transferred to the inner mitochondrial membrane to continue cardiolipin synthesis. Fourth, magnesium-dependent phosphatidate cytidylyltransferase catalyzes the conversion of PA into CDP-diacylglycerol. Fifth, CDP-diacylglycerol--glycerol-3-phosphate 3-phosphatidyltransferase synthesizes phosphatidylglycerophosphate (PGP). Sixth, phosphatidylglycerophosphatase and protein-tyrosine phosphatase dephosphorylates PGP to form phosphatidylglycerol (PG). Last, cardiolipin synthase catalyzes the synthesis of cardiolipin by transferring a phosphatidyl group from a second CDP-diacylglycerol to PG. It requires a divalent metal cation cofactor.

Reactions among these elements
1. Dihydroxyacetone phosphate + NADH => Glycerol 3-phosphate + NAD; catalysed by Glycerol-3-phosphate dehydrogenase [NAD(+)], cytoplasmic (GPD1)
2. LysoPA(16:0/0:0) => PA(16:0/16:0); catalysed by Phosphatidate cytidylyltransferase 2
3. Cytidine triphosphate + PA(16:0/16:0) => Pyrophosphate + CDP-DG(16:0/16:0); catalysed by Phosphatidate cytidylyltransferase 2 (CDS2)
4. CDP-DG(16:0/16:0) => PGP(16:0/16:0); catalysed by CDP-diacylglycerol--glycerol-3-phosphate 3-phosphatidyltransferase, mitochondrial (PGS1)
5. PGP(16:0/16:0) => PG(16:0/16:0); catalysed by Phosphatidylglycerophosphatase and protein-tyrosine phosphatase 1 (PTPMT1)
6. PG(16:0/16:0) + CDP-DG(18:1(9Z)/20:5(5Z,8Z,11Z,14Z,17Z)) => CL(16:0/16:0/18:1(9Z)/20:5(5Z,8Z,11Z,14Z,17Z)) + Cytidine monophosphate; catalysed by Cardiolipin synthase
7. PGP(16:0/16:0) + Water => PG(16:0/16:0) + Phosphate; catalysed by Phosphatidylglycerophosphatase and protein-tyrosine phosphatase 1 (PTPMT1)
8. CDP-DG(16:0/16:0) + Glycerol 3-phosphate => PGP(16:0/16:0) + Cytidine monophosphate; catalysed by CDP-diacylglycerol--glycerol-3-phosphate 3-phosphatidyltransferase, mitochondrial (PGS1)

Proteins
Glycerol-3-phosphate dehydrogenase [NAD(+)], cytoplasmic (GPD1, P21695); 1-Acyl-sn-glycerol-3-phosphate acyltransferase epsilon (AGPAT5, Q9NUQ2); Phosphatidate cytidylyltransferase 2 (CDS2, O95674); CDP-diacylglycerol--glycerol-3-phosphate 3-phosphatidyltransferase, mitochondrial (PGS1, Q32NB8); Phosphatidylglycerophosphatase and protein-tyrosine phosphatase 1 (PTPMT1, Q8WUK0); Cardiolipin synthase (CRLS1, Q9UJA2); Glycerol-3-phosphate acyltransferase

Genes in the diagram
GPAM

Metabolites
CDP-DG(16:0/16:0); CDP-DG(18:1(9Z)/20:5(5Z,8Z,11Z,14Z,17Z)); CL(16:0/16:0/18:1(9Z)/20:5(5Z,8Z,11Z,14Z,17Z)); Coenzyme A; Cytidine monophosphate; Cytidine triphosphate; Dihydroxyacetone phosphate; Glycerol 3-phosphate; Hydrogen Ion; LysoPA(16:0/0:0); NAD; NADH; PA(16:0/16:0); PG(16:0/16:0); PGP(16:0/16:0); Phosphate; Pyrophosphate; Water

References
PMID 16678169, PMID 21173190, PMID 22409430, PMID 18238778, PMID 16460752, PMID 24549054, PMID 7772607, PMID 14702039, PMID 17974005